# Cardiolipin Biosynthesis CL(18:1(11Z)/22:5(7Z,10Z,13Z,16Z,19Z)/22:6(4Z,7Z,10Z,13Z,16Z,19Z)/18:1(9Z)) (SMP0094318, PW095339)

Organism: Rattus norvegicus
Category: Metabolic

## Reactions and transport
1. NADH + Dihydroxyacetone phosphate + Hydrogen Ion => NAD + Glycerol 3-phosphate; enzyme: Glycerol-3-phosphate dehydrogenase [NAD(+)], cytoplasmic (Gpd1l)
2. Glycerol 3-phosphate + cis-Vaccenoyl-CoA => Coenzyme A + LPA(18:1(11Z)/0:0); enzyme: Glycerol-3-phosphate acyltransferase 2, mitochondrial (Gpat2)
3. Clupanodonoyl-CoA + LPA(18:1(11Z)/0:0) => Coenzyme A + PA(18:1(11Z)/22:5(7Z,10Z,13Z,16Z,19Z)); enzyme: 1-acylglycerol-3-phosphate O-acyltransferase 1
4. Transport: PA(18:1(11Z)/22:5(7Z,10Z,13Z,16Z,19Z)) [Mitochondrial Outer Membrane] => PA(18:1(11Z)/22:5(7Z,10Z,13Z,16Z,19Z)) [Mitochondrial Inner Membrane]
5. Cytidine triphosphate + PA(18:1(11Z)/22:5(7Z,10Z,13Z,16Z,19Z)) => CDP-DG(18:1(11Z)/22:5(7Z,10Z,13Z,16Z,19Z)) + Pyrophosphate; enzyme: Phosphatidate cytidylyltransferase (Cds2); EC 2.7.7.41
6. CDP-DG(18:1(11Z)/22:5(7Z,10Z,13Z,16Z,19Z)) + Glycerol 3-phosphate => Cytidine monophosphate + PGP(18:1(11Z)/22:5(7Z,10Z,13Z,16Z,19Z)); enzyme: CDP-diacylglycerol--glycerol-3-phosphate 3-phosphatidyltransferase (Pgs1); EC 2.7.8.5
7. Water + PGP(18:1(11Z)/22:5(7Z,10Z,13Z,16Z,19Z)) => Phosphate + PG(18:1(11Z)/22:5(7Z,10Z,13Z,16Z,19Z)); enzyme: Phosphatidylglycerophosphatase and protein-tyrosine phosphatase 1 (Ptpmt1)
8. CDP-DG(22:6(4Z,7Z,10Z,13Z,16Z,19Z)/18:1(9Z)) + PG(18:1(11Z)/22:5(7Z,10Z,13Z,16Z,19Z)) => Cytidine monophosphate + CL(18:1(11Z)/22:5(7Z,10Z,13Z,16Z,19Z)/22:6(4Z,7Z,10Z,13Z,16Z,19Z)/18:1(9Z)); enzyme: Cardiolipin synthase (CMP-forming) (Crls1)

## Linked pathways
Glycolysis via Dihydroxyacetone phosphate

## Proteins
Phosphatidate cytidylyltransferase (Cds2, G3V8W2); Phosphatidylglycerophosphatase and protein-tyrosine phosphatase 1 (Ptpmt1, G3V7B6); CDP-diacylglycerol--glycerol-3-phosphate 3-phosphatidyltransferase (Pgs1, D4A5W8); Cardiolipin synthase (CMP-forming) (Crls1, Q5U2V5); Glycerol-3-phosphate dehydrogenase [NAD(+)] (Gpd1l, D3ZAP9); Glycerol-3-phosphate acyltransferase 2, mitochondrial (Gpat2, D3ZI76); 1-acylglycerol-3-phosphate O-acyltransferase 1

## Metabolites
CDP-DG(18:1(11Z)/22:5(7Z,10Z,13Z,16Z,19Z)); CDP-DG(22:6(4Z,7Z,10Z,13Z,16Z,19Z)/18:1(9Z)); CL(18:1(11Z)/22:5(7Z,10Z,13Z,16Z,19Z)/22:6(4Z,7Z,10Z,13Z,16Z,19Z)/18:1(9Z)); Clupanodonoyl-CoA; Coenzyme A; Cytidine monophosphate; Cytidine triphosphate; Dihydroxyacetone phosphate; Glycerol 3-phosphate; Hydrogen Ion; LPA(18:1(11Z)/0:0); NAD; NADH; PA(18:1(11Z)/22:5(7Z,10Z,13Z,16Z,19Z)); PG(18:1(11Z)/22:5(7Z,10Z,13Z,16Z,19Z)); PGP(18:1(11Z)/22:5(7Z,10Z,13Z,16Z,19Z)); Phosphate; Pyrophosphate; Water; cis-Vaccenoyl-CoA

## Description
Cardiolipin (CL) is an important component of the inner mitochondrial membrane where it constitutes about 20% of the total lipid composition. It is essential for the optimal function of numerous enzymes that are involved in mitochondrial energy metabolism (Wikipedia). Cardiolipin biosynthesis occurs mainly in the mitochondria, but there also exists an alternative synthesis route for CDP-diacylglycerol that takes place in the endoplasmic reticulum. This second route may supplement this pathway. All membrane-localized enzymes are coloured dark green in the image. First, dihydroxyacetone phosphate (or glycerone phosphate) from glycolysis is used by the cytosolic enzyme glycerol-3-phosphate dehydrogenase [NAD(+)] to synthesize sn-glycerol 3-phosphate. Second, the mitochondrial outer membrane enzyme glycerol-3-phosphate acyltransferase esterifies an acyl-group to the sn-1 position of sn-glycerol 3-phosphate to form 1-acyl-sn-glycerol 3-phosphate (lysophosphatidic acid or LPA). Third, the enzyme 1-acyl-sn-glycerol-3-phosphate acyltransferase converts LPA into phosphatidic acid (PA or 1,2-diacyl-sn-glycerol 3-phosphate) by esterifying an acyl-group to the sn-2 position of the glycerol backbone. PA is then transferred to the inner mitochondrial membrane to continue cardiolipin synthesis. Fourth, magnesium-dependent phosphatidate cytidylyltransferase catalyzes the conversion of PA into CDP-diacylglycerol. Fifth, CDP-diacylglycerol--glycerol-3-phosphate 3-phosphatidyltransferase synthesizes phosphatidylglycerophosphate (PGP). Sixth, phosphatidylglycerophosphatase and protein-tyrosine phosphatase dephosphorylates PGP to form phosphatidylglycerol (PG). Last, cardiolipin synthase catalyzes the synthesis of cardiolipin by transferring a phosphatidyl group from a second CDP-diacylglycerol to PG. It requires a divalent metal cation cofactor.